One subsystem of output_orthofinder_from_UTI89 (PaulineGHG/aucomana), a genome-scale metabolic model of an organism or community that the file does not name: 4 reactions and 4 genes.

1. adenosylmethionine-8-amino-7-oxononanoate aminotransferase
   S-adenosyl-L-methionine + (8S)-8-amino-7-oxononanoate ⇌ S-adenosyl-4-methylsulfanyl-2-oxobutanoate + (7R,8S)-diaminononanoate  (cytosol)
   Genes: ECIAI1_0809

2. putative dethiobiotin synthetase
   (7R,8S)-diaminononanoate + CO2 + ATP → dethiobiotin + phosphate + ADP + 3 H+  (cytosol)
   Genes: (ECIAI1_1643) or (ECIAI1_0813)

3. biotin synthase
   S-adenosyl-L-methionine + a sulfurated + dethiobiotin + 2 a reduced [2Fe-2S] ferredoxin + H+ → an unsulfurated + 4,5-secobiotin + 5'-deoxyadenosine + L-methionine + 2 an oxidized [2Fe-2S] ferredoxin  (cytosol)
   Genes: ECIAI1_0810

4. biotin synthase
   S-adenosyl-L-methionine + 4,5-secobiotin → biotin + 5'-deoxyadenosine + L-methionine + H+  (cytosol)
   Genes: ECIAI1_0810

Genes: ECIAI1_0809, ECIAI1_1643, ECIAI1_0813, ECIAI1_0810

Subsystem: biotin biosynthesis from 8-amino-7-oxononanoate I